One subsystem of ecModel (SysBioChalmers/EnzymeConstrained_humanModels), a genome-scale metabolic model of Homo sapiens: 14 reactions and 3 genes.

reaction | equation | compartment | EC | gene rule | PMID
(No1) | biocytin [nucleus] + H2O [nucleus] + 0.00072464 prot_P43251 [extracellular] -> biotin [nucleus] + lysine [nucleus] | several | - | BTD | -
(No1) | biocytin + H2O + 0.00072464 prot_P43251 -> biotin + lysine | extracellular | - | BTD | -
HMR_7669 | m00185c + lysine -> apoC-lys + H+ + H2O | cytosol | - | - | -
(No1) | apoC-lys [cytosol] + biotinyl-5-AMP [cytosol] + 0.1634 prot_P50747 [extracellular] -> AMP [cytosol] + apoC-lys [cytosol] + H+ [cytosol] | several | - | HLCS | -
HMR_7671 | apoC-lys + H2O -> m00185c + biocytin | cytosol | 3.4.-.- | - | -
(No1) | biocytin [cytosol] + H2O [cytosol] + 0.00072464 prot_P43251 [extracellular] -> biotin [cytosol] + lysine [cytosol] | several | - | BTD | -
(No1) | ATP [cytosol] + biotin [cytosol] + H+ [cytosol] + 6.1728e-10 prot_P50747 [extracellular] -> biotinyl-5-AMP [cytosol] + PPi [cytosol] | several | - | HLCS | -
(No1) | apoC-lys [cytosol] + ATP [cytosol] + HCO3- [cytosol] + 0.0017921 prot_O00763 [extracellular] -> ADP [cytosol] + carboxybiotin-carboxyl-carrier [cytosol] + Pi [cytosol] | several | - | ACACB | -
(No1) | acetyl-CoA [cytosol] + carboxybiotin-carboxyl-carrier [cytosol] + H+ [cytosol] + 2.354e-05 prot_O00763 [extracellular] -> apoC-lys [cytosol] + malonyl-CoA [cytosol] | several | - | ACACB | -
Apocarboxylase Formation, Mitochondrial | lysine + m00185m -> H+ + H2O + apoC-lys | mitochondria | - | - | -
Holocarboxylase Synthestase (Biotin Protein Ligase), Mitochondrial (No1) | apoC-lys [mitochondria] + biotinyl-5-AMP [mitochondria] + 0.1634 prot_P50747 [extracellular] -> AMP [mitochondria] + H+ [mitochondria] + apoC-lys [mitochondria] | several | - | HLCS | -
Proteolysis of ApoC-Lys-Biotin, Mitochondrial | H2O + apoC-lys -> m00185m + biocytin | mitochondria | - | - | -
Biotinidase (Biotin), Mitochondrial (No1) | H2O [mitochondria] + biocytin [mitochondria] + 0.00072464 prot_P43251 [extracellular] -> lysine [mitochondria] + biotin [mitochondria] | several | - | BTD | -
Biotin-[Acetyl Coenzyme A-Carboxylase] Ligase, Mitochondrial (No1) | ATP [mitochondria] + H+ [mitochondria] + biotin [mitochondria] + 6.1728e-10 prot_P50747 [extracellular] -> PPi [mitochondria] + biotinyl-5-AMP [mitochondria] | several | - | HLCS | -

Subsystem: Biotin metabolism